Styrene degradation - Klebsiella pneumoniae subsp. pneumoniae KPR0928
KEGG pathway kpq00643
Organism: Klebsiella pneumoniae subsp. pneumoniae KPR0928 (Prokaryotes > Bacteria > Enterobacteria > Klebsiella)
Projected from a reference pathway through KEGG orthologs, so not all of it need apply to this organism.
Class: Metabolism > Xenobiotics biodegradation and metabolism

[Reactions]
  Lactoyl-CoA => (S)-Lactate. Lactoyl-CoA + Acetate <=> (S)-Lactate + Acetyl-CoA (R05508, EC 2.8.3.1). Catalysed by propionate CoA-transferase: KPR0928_13130.
  Phenylacetaldehyde => Phenylacetic acid. Phenylacetaldehyde + NAD+ + H2O <=> Phenylacetic acid + NADH + H+ (R02536, EC 1.2.1.39). Catalysed by phenylacetaldehyde dehydrogenase: KPR0928_06700, KPR0928_11845.
